Model Exported from COBRA Toolbox (davissineath/oncovirus-hpv): Folate Metabolism
Organism: an organism or community that the file does not name
55 reactions and 21 genes.
The model file names no subsystems; reactions are grouped by the subsystem or pathway that their identifiers have in BiGG, VMH, KEGG or MetaCyc, so a group may be only a fragment of its pathway.

reaction | equation | compartment | EC | gene rule | PMID
FPGSm: folylpolyglutamate synthetase, mitochondrial | ATP(4-) + 4 L-glutamate(1-) + (6S)-5,6,7,8-tetrahydrofolate(2-) => pentaglutamyl folate (THF) + ADP(3-) + 3 water + proton + hydrogenphosphate | mitochondrion | - | HGNC:3824 | -
FPGS2m: folylpolyglutamate synthetase, mitochondrial | pentaglutamyl folate (THF) + ATP(4-) + L-glutamate(1-) => hexaglutamyl folate (THF) + ADP(3-) + proton + hydrogenphosphate | mitochondrion | - | HGNC:3824 | -
FPGS3m: folylpolyglutamate synthetase, mitochondrial | hexaglutamyl folate (THF) + ATP(4-) + L-glutamate(1-) => heptaglutamyl folate (THF) + ADP(3-) + proton + hydrogenphosphate | mitochondrion | - | HGNC:3824 | -
FTCD: formimidoyltransferase cyclodeaminase | 5-formimidoyltetrahydrofolate(2-) + 2 proton => (6R)-5,10-methenyltetrahydrofolate + ammonium | cytoplasm | 4.3.1.4 | HGNC:3974 | -
MTHFC: methenyltetrahydrofolate cyclohydrolase | water + (6R)-5,10-methenyltetrahydrofolate <=> 10-formyltetrahydrofolate(2-) + proton | cytoplasm | 1.5.1.15, 3.5.4.9 | HGNC:7432 | -
FPGS7: folylpolyglutamate synthetase (10fthf) | 10-formyltetrahydrofolate(2-) + ATP(4-) + 4 L-glutamate(1-) => 10-formyltetrahydrofolate-[Glu](5) + ADP(3-) + 3 water + proton + hydrogenphosphate | cytoplasm | - | HGNC:3824 | -
FPGS8: folylpolyglutamate synthetase (10fthf) | 10-formyltetrahydrofolate-[Glu](5) + ATP(4-) + L-glutamate(1-) => 10-formyltetrahydrofolate-[Glu](6) + ADP(3-) + proton + hydrogenphosphate | cytoplasm | - | HGNC:3824 | -
FPGS9: folylpolyglutamate synthetase (10fthf) | 10-formyltetrahydrofolate-[Glu](6) + ATP(4-) + L-glutamate(1-) => 10-formyltetrahydrofolate-[Glu](7) + ADP(3-) + proton + hydrogenphosphate | cytoplasm | - | HGNC:3824 | -
FTHFDH: formyltetrahydrofolate dehydrogenase | 10-formyltetrahydrofolate(2-) + water + NADP(3-) => carbon dioxide + proton + NADPH(4-) + (6S)-5,6,7,8-tetrahydrofolate(2-) | cytoplasm | 1.5.1.6 | HGNC:26777 or HGNC:3978 | -
FOLR2: folate reductase | folic acid + NADPH(4-) => dihydrofolate(2-) + NADP(3-) | cytoplasm | 1.5.1.3 | HGNC:2861 | -
FPGS4: folylpolyglutamate synthetase (DHF) | ATP(4-) + dihydrofolate(2-) + 4 L-glutamate(1-) => pentaglutamyl folate (DHF) + ADP(3-) + 3 water + proton + hydrogenphosphate | cytoplasm | - | HGNC:3824 | -
FPGS5: folylpolyglutamate  synthetase (DHF) | pentaglutamyl folate (DHF) + ATP(4-) + L-glutamate(1-) => hexaglutamyl folate (DHF) + ADP(3-) + proton + hydrogenphosphate | cytoplasm | - | HGNC:3824 | -
FPGS6: folylpolyglutamate synthetase (DHF) | hexaglutamyl folate (DHF) + ATP(4-) + L-glutamate(1-) => heptaglutamyl folate (DHF) + ADP(3-) + proton + hydrogenphosphate | cytoplasm | - | HGNC:3824 | -
r0224: 5,6,7,8-Tetrahydrofolate:NAD+ oxidoreductase One carbon pool by folate EC:1.5.1.3 | dihydrofolate(2-) + proton + NADH(2-) => NAD(1-) + (6S)-5,6,7,8-tetrahydrofolate(2-) | cytoplasm | - | HGNC:2861 | -
GCALDD: Glycolaldehyde dehydrogenase | glycolaldehyde + water + NAD(1-) => glycolate + 2 proton + NADH(2-) | cytoplasm | 1.2.1.21 | HGNC:15472 or HGNC:402 or HGNC:403 or HGNC:405 or HGNC:409 or HGNC:410 or HGNC:411 or HGNC:412 or HGNC:877 | -
MTHFD2: methylenetetrahydrofolate dehydrogenase (NAD) | (6R)-5,10-methylenetetrahydrofolate(2-) + NAD(1-) <=> (6R)-5,10-methenyltetrahydrofolate + NADH(2-) | cytoplasm | 1.5.1.15 | HGNC:31865 or HGNC:7434 | -
MTHFD: methylenetetrahydrofolate dehydrogenase (NADP) | (6R)-5,10-methylenetetrahydrofolate(2-) + NADP(3-) <=> (6R)-5,10-methenyltetrahydrofolate + NADPH(4-) | cytoplasm | 1.5.1.5 | HGNC:7432 or HGNC:7436 | -
MTHFR3: 5,10-methylenetetrahydrofolatereductase (NADPH) | 2 proton + (6R)-5,10-methylenetetrahydrofolate(2-) + NADPH(4-) => 5-methyltetrahydrofolate(2-) + NADP(3-) | cytoplasm | 1.5.1.20 | HGNC:7436 | -
r0792: 5-methyltetrahydrofolate:NAD+ oxidoreductase One carbon pool by folate / Methane metabolism EC:1.5.1.20 | 5-methyltetrahydrofolate(2-) + NAD(1-) <=> 2 proton + (6R)-5,10-methylenetetrahydrofolate(2-) + NADH(2-) | cytoplasm | - | HGNC:7436 | -
r0512: Dihydrofolate:NAD+ oxidoreductase Folate biosynthesis EC:1.5.1.3 | dihydrofolate(2-) + NAD(1-) <=> folic acid + NADH(2-) | cytoplasm | 1.5.1.3 | HGNC:2861 | -
FPGS: folylpolyglutamate synthetase | ATP(4-) + 4 L-glutamate(1-) + (6S)-5,6,7,8-tetrahydrofolate(2-) => pentaglutamyl folate (THF) + ADP(3-) + 3 water + proton + hydrogenphosphate | cytoplasm | - | HGNC:3824 | -
FPGS2: folylpolyglutamate synthetase | pentaglutamyl folate (THF) + ATP(4-) + L-glutamate(1-) => hexaglutamyl folate (THF) + ADP(3-) + proton + hydrogenphosphate | cytoplasm | - | HGNC:3824 | -
FPGS3: folylpolyglutamate synthetase | hexaglutamyl folate (THF) + ATP(4-) + L-glutamate(1-) => heptaglutamyl folate (THF) + ADP(3-) + proton + hydrogenphosphate | cytoplasm | - | HGNC:3824 | -
FTHFL: Formate-tetrahydrofolate ligase | ATP(4-) + formate + (6S)-5,6,7,8-tetrahydrofolate(2-) => 10-formyltetrahydrofolate(2-) + ADP(3-) + hydrogenphosphate | cytoplasm | - | HGNC:7432 | -
r1382: folylpolyglutamyl synthetase  EC:6.3.2.17 | 6 ATP(4-) + 6 L-glutamate(1-) + 6 water + (6S)-5,6,7,8-tetrahydrofolate(2-) => THF-hexaglutamate + 6 ADP(3-) + 6 proton + 6 hydrogenphosphate | cytoplasm | - | HGNC:3824 | -
r1383: gamma-glutamyl hydrolase  EC:3.4.19.9 | THF-hexaglutamate => 6 L-glutamate(1-) + (6S)-5,6,7,8-tetrahydrofolate(2-) | cytoplasm | - | HGNC:4248 | -
FTHFCL: 5-formethyltetrahydrofolate cyclo-ligase | (6S)-5-formyltetrahydrofolate(2-) + ATP(4-) => ADP(3-) + (6R)-5,10-methenyltetrahydrofolate + hydrogenphosphate | cytoplasm | 6.3.3.2 | HGNC:7437 | -
GGH_10FTHF7GLUe: Gamma-glutamyl hydrolase (10FTHF7GLU), extracellular | 10-formyltetrahydrofolate-[Glu](7) + water => 10-formyltetrahydrofolate-[Glu](6) + L-glutamate(1-) | extracellular space | - | HGNC:4248 | -
GGH_10FTHF6GLUe: Gamma-glutamyl hydrolase (10FTHF6GLU), extracellular | 10-formyltetrahydrofolate-[Glu](6) + water => 10-formyltetrahydrofolate-[Glu](5) + L-glutamate(1-) | extracellular space | - | HGNC:4248 | -
GGH_10FTHF5GLUe: Gamma-glutamyl hydrolase (10FTHF5GLU), extracellular | 10-formyltetrahydrofolate-[Glu](5) + 4 water => 10-formyltetrahydrofolate(2-) + 4 L-glutamate(1-) | extracellular space | - | HGNC:4248 | -
GGH_10FTHF7GLUl: Gamma-glutamyl hydrolase (10FTHF7GLU), lysosomal | 10-formyltetrahydrofolate-[Glu](7) + water => 10-formyltetrahydrofolate-[Glu](6) + L-glutamate(1-) | lysosome | - | HGNC:4248 | -
GGH_10FTHF6GLUl: Gamma-glutamyl hydrolase (10FTHF6GLU), lysosomal | 10-formyltetrahydrofolate-[Glu](6) + water => 10-formyltetrahydrofolate-[Glu](5) + L-glutamate(1-) | lysosome | - | HGNC:4248 | -
GGH_10FTHF5GLUl: Gamma-glutamyl hydrolase (10FTHF5GLU), lysosomal | 10-formyltetrahydrofolate-[Glu](5) + 4 water => 10-formyltetrahydrofolate(2-) + 4 L-glutamate(1-) | lysosome | - | HGNC:4248 | -
GGH_7DHFe: Gamma-glutamyl hydrolase (7DHF), extracellular | heptaglutamyl folate (DHF) + water => hexaglutamyl folate (DHF) + L-glutamate(1-) | extracellular space | - | HGNC:4248 | -
GGH_6DHFe: Gamma-glutamyl hydrolase (6DHF), extracellular | hexaglutamyl folate (DHF) + water => pentaglutamyl folate (DHF) + L-glutamate(1-) | extracellular space | - | HGNC:4248 | -
GGH_5DHFe: Gamma-glutamyl hydrolase (5DHF), extracellular | pentaglutamyl folate (DHF) + 4 water => dihydrofolate(2-) + 4 L-glutamate(1-) | extracellular space | - | HGNC:4248 | -
GGH_7DHFl: Gamma-glutamyl hydrolase (7DHF), lysosomal | heptaglutamyl folate (DHF) + water => hexaglutamyl folate (DHF) + L-glutamate(1-) | lysosome | - | HGNC:4248 | -
GGH_6DHFl: Gamma-glutamyl hydrolase (6DHF), lysosomal | hexaglutamyl folate (DHF) + water => pentaglutamyl folate (DHF) + L-glutamate(1-) | lysosome | - | HGNC:4248 | -
GGH_5DHFl: Gamma-glutamyl hydrolase (5DHF), lysosomal | pentaglutamyl folate (DHF) + 4 water => dihydrofolate(2-) + 4 L-glutamate(1-) | lysosome | - | HGNC:4248 | -
GGH_7THFe: Gamma-glutamyl hydrolase (7THF), extracellular | heptaglutamyl folate (THF) + water => hexaglutamyl folate (THF) + L-glutamate(1-) | extracellular space | - | HGNC:4248 | -
GGH_6THFe: Gamma-glutamyl hydrolase (6THF), extracellular | hexaglutamyl folate (THF) + water => pentaglutamyl folate (THF) + L-glutamate(1-) | extracellular space | - | HGNC:4248 | -
GGH_5THFe: Gamma-glutamyl hydrolase (5THF), extracellular | pentaglutamyl folate (THF) + 4 water => 4 L-glutamate(1-) + (6S)-5,6,7,8-tetrahydrofolate(2-) | extracellular space | - | HGNC:4248 | -
GGH_7THFl: Gamma-glutamyl hydrolase (7THF), lysosomal | heptaglutamyl folate (THF) + water => hexaglutamyl folate (THF) + L-glutamate(1-) | lysosome | - | HGNC:4248 | -
GGH_6THFl: Gamma-glutamyl hydrolase (6THF), lysosomal | hexaglutamyl folate (THF) + water => pentaglutamyl folate (THF) + L-glutamate(1-) | lysosome | - | HGNC:4248 | -
GGH_5THFl: Gamma-glutamyl hydrolase (5THF), lysosomal | pentaglutamyl folate (THF) + 4 water => 4 L-glutamate(1-) + (6S)-5,6,7,8-tetrahydrofolate(2-) | lysosome | - | HGNC:4248 | -
MTHFD2m: methylenetetrahydrofolate dehydrogenase (NAD), mitochondrial | (6R)-5,10-methylenetetrahydrofolate(2-) + NAD(1-) <=> (6R)-5,10-methenyltetrahydrofolate + NADH(2-) | mitochondrion | 1.5.1.15 | HGNC:7434 | -
MTHFCm: methenyltetrahydrifikate cyclohydrolase, mitochondrial | water + (6R)-5,10-methenyltetrahydrofolate <=> 10-formyltetrahydrofolate(2-) + proton | mitochondrion | 1.5.1.15, 3.5.4.9 | HGNC:21055 or HGNC:7434 | -
FPGS7m: folylpolyglutamate synthetase (10fthf), mitochondrial | 10-formyltetrahydrofolate(2-) + ATP(4-) + 4 L-glutamate(1-) => 10-formyltetrahydrofolate-[Glu](5) + ADP(3-) + 3 water + proton + hydrogenphosphate | mitochondrion | - | HGNC:3824 | -
FPGS8m: folylpolyglutamate synthetase (10fthf), mitochondrial | 10-formyltetrahydrofolate-[Glu](5) + ATP(4-) + L-glutamate(1-) => 10-formyltetrahydrofolate-[Glu](6) + ADP(3-) + proton + hydrogenphosphate | mitochondrion | - | HGNC:3824 | -
FPGS9m: folylpolyglutamate synthetase (10fthf), mitochondrial | 10-formyltetrahydrofolate-[Glu](6) + ATP(4-) + L-glutamate(1-) => 10-formyltetrahydrofolate-[Glu](7) + ADP(3-) + proton + hydrogenphosphate | mitochondrion | - | HGNC:3824 | -
MTHFDm: methylenetetrahydrofolate dehydrogenase (NADP), mitochondrial | (6R)-5,10-methylenetetrahydrofolate(2-) + NADP(3-) <=> (6R)-5,10-methenyltetrahydrofolate + NADPH(4-) | mitochondrion | 1.5.1.5 | HGNC:21055 or HGNC:7432 or HGNC:7434 | -
r0514: Dihydrofolate:NADP+ oxidoreductase One carbon pool by folate / Folate biosynthesis EC:1.5.1.3 | folic acid + NADPH(4-) => dihydrofolate(2-) + NADP(3-) | mitochondrion | 1.5.1.3 | - | -
FPGS4m: folylpolyglutamate synthetase (DHF), mitochondrial | ATP(4-) + dihydrofolate(2-) + 4 L-glutamate(1-) => pentaglutamyl folate (DHF) + ADP(3-) + 3 water + proton + hydrogenphosphate | mitochondrion | - | HGNC:3824 | -
FPGS5m: folylpolyglutamate  synthetase (DHF), mitochondrial | pentaglutamyl folate (DHF) + ATP(4-) + L-glutamate(1-) => hexaglutamyl folate (DHF) + ADP(3-) + proton + hydrogenphosphate | mitochondrion | - | HGNC:3824 | -
FPGS6m: folylpolyglutamate synthetase (DHF), mitochondrial | hexaglutamyl folate (DHF) + ATP(4-) + L-glutamate(1-) => heptaglutamyl folate (DHF) + ADP(3-) + proton + hydrogenphosphate | mitochondrion | - | HGNC:3824 | -

Genes: HGNC:2861, HGNC:3824, HGNC:3974, HGNC:7437, HGNC:26777, HGNC:3978, HGNC:7432, HGNC:15472, HGNC:402, HGNC:403, HGNC:405, HGNC:409, HGNC:410, HGNC:411, HGNC:412, HGNC:877, HGNC:4248, HGNC:21055, HGNC:7434, HGNC:7436, HGNC:31865